One subsystem of Sphingomonas_phyllosphaerae_5_2_SEED_model (roschlec/phdproject), a genome-scale metabolic model of Sphingomonas phyllosphaerae: 16 reactions and 1 gene.
The model file names no subsystems; reactions are grouped by the subsystem or pathway that their identifiers have in BiGG, VMH, KEGG or MetaCyc, so a group may be only a fragment of its pathway.

1. CTP:3-deoxy-D-manno-octulosonate cytidylyltransferase, EC 2.7.7.38
   CTP + KDO → PPi + H+ + CMP-KDO  (cytosol_0)
   Genes: fig|6666666.260994.peg.1807

2. CMP 3 deoxy D manno oct 2 ulosonate lipid IVA 3 deoxy D manno oct 2 ulosonate transferase, EC 2.4.99.12
   CMP-KDO + Lipid IV(A) → H+ + KDO-lipid IV(A) + CMP  (cytosol_0)
   Genes: unknown gene

3. CMP 3 deoxy D manno oct 2 ulosonate KDO lipid IVA 3 deoxy D manno oct 2 ulosonate transferase, EC 2.4.99.13
   KDO-lipid IV(A) + CMP-KDO → kdo2-lipid iva + H+ + CMP  (cytosol_0)
   Genes: unknown gene

4. Endotoxin Synthesis (lauroyl transferase), EC 2.3.1.-, 2.3.1.241
   Dodecanoyl-ACP + kdo2-lipid iva → Lauroyl-KDO2-lipid IV(A) + ACP  (cytosol_0)
   Genes: unknown gene

5. Endotoxin Synthesis (myristoyl transferase), EC 2.3.1.-
   Lauroyl-KDO2-lipid IV(A) + Myristoyl-ACP → ACP + kdo2-lipid a  (cytosol_0)
   Genes: unknown gene

6. 3 Hydroxytetradecanoly acyl carrier protein UDP N acetyl glucosamine 3 O 3 hydroxytetradecanoyltransferase, EC 2.3.1.129
   H+ + HMA + UDP-N-acetylglucosamine → ACP + UDP-3-O-(beta-hydroxymyristoyl)-N-acetylglucosamine  (cytosol_0)
   Genes: unknown gene

7. UDP 3 O 3R 3 hydroxymyristoyl N acetylglucosamine amidohydrolase, EC 3.5.1.108
   H2O + UDP-3-O-(beta-hydroxymyristoyl)-N-acetylglucosamine → UDP-3-O-(beta-hydroxymyristoyl)-D-glucosamine + Acetate  (cytosol_0)
   Genes: unknown gene

8. 3R 3 hydroxymyristoyl acyl carrier protein UDP 3 O 3R 3 hydroxymyristoyl alpha D glucosamine N acetyltransferase, EC 2.3.1.191
   UDP-3-O-(beta-hydroxymyristoyl)-D-glucosamine + HMA → UDP-2,3-bis(3-hydroxytetradecanoyl)glucosamine + ACP  (cytosol_0)
   Genes: unknown gene

9. UDP 2 3 bis3R 3 hydroxymyristoyl alpha D glucosamine 2 3 bis3R 3 hydroxymyristoyl beta D glucosaminyl 1 phosphate phosphohydrolase, EC 3.6.1.54
   UDP-2,3-bis(3-hydroxytetradecanoyl)glucosamine + H2O → Lipid X + 2 H+ + UMP  (cytosol_0)
   Genes: unknown gene

10. UDP 2 3 bis3 hydroxytetradecanoylglucosamine 2 3 bis 3 hydroxytetradecanoyl alpha D glucosaminyl 1 phosphate 2 3 bis3 hydroxytetradecanoyl glucosaminyltransferase, EC 2.4.1.182
   UDP-2,3-bis(3-hydroxytetradecanoyl)glucosamine + Lipid X → UDP + Lipid A disaccharide  (cytosol_0)
   Genes: unknown gene

11. ATP 2 3 2 3 tetrakis3 hydroxytetradecanoyl D glucosaminyl beta D 1 6 glucosaminyl alpha phosphate 4 O phosphotransferase, EC 2.7.1.130
   Lipid A disaccharide + ATP → Lipid IV(A) + ADP + H+  (cytosol_0)
   Genes: unknown gene

12. D glycero beta D manno heptose 7 phosphate aldose ketose isomerase, EC 5.3.1.28
   Sedoheptulose7-phosphate → D-Glycero-D-manno-heptose7-phosphate  (cytosol_0)
   Genes: unknown gene

13. ATP D glycero beta D manno heptose 7 phosphate 1 phosphotransferase, EC 2.7.1.167
   ATP + D-Glycero-D-manno-heptose7-phosphate → H+ + ADP + D-Glycero-D-manno-heptose1-7-bisphosphate  (cytosol_0)
   Genes: unknown gene

14. D glycero beta D manno heptose 1 7 bisphosphate 7 phosphohydrolase, EC 3.1.3.82
   D-Glycero-D-manno-heptose1-7-bisphosphate + H2O → D-Glycero-D-manno-heptose1-phosphate + Phosphate  (cytosol_0)
   Genes: unknown gene

15. ATP D glycero beta D manno heptose 1 phosphate adenylyltransferase, EC 2.7.7.70
   D-Glycero-D-manno-heptose1-phosphate + ATP → PPi + ADP-D-glycero-D-manno-heptose  (cytosol_0)
   Genes: unknown gene

16. ADP-D-glycero-D-manno-heptose 6-epimerase, EC 5.1.3.20
   ADP-D-glycero-D-manno-heptose → ADP-L-glycero-D-manno-heptose  (cytosol_0)
   Genes: unknown gene

Subsystem: Lipopolysaccharide biosynthesis